AGORA2 Bacillus thuringiensis serovar pondicheriensis BGSC 4BA1: Terpenoid backbone biosynthesis
Organism: Bacillus thuringiensis serovar pondicheriensis BGSC 4BA1
14 reactions and 10 genes.

1. 1-deoxy-D-xylulose 5-phosphate synthase, EC 4.1.3.37
   Glyceraldehyde 3-phosphate + proton + Pyruvate => Carbon dioxide + 1-deoxy-D-xylulose 5-phosphate  (cytosol)
   Genes: 527029.3.5021.peg
   MetaNetX MNXR55306

2. 1-deoxy-D-xylulose reductoisomerase, reversible, EC 1.1.1.267
   1-deoxy-D-xylulose 5-phosphate + proton + Nicotinamide adenine dinucleotide phosphate - reduced <=> 2-C-methyl-D-erythritol 4-phosphate + Nicotinamide adenine dinucleotide phosphate  (cytosol)
   Genes: BTHUR0010_RS18385 or BTHUR0010_RS15100
   MetaNetX MNXR1818

3. 2-C-methyl-D-erythritol 4-phosphate cytidylyltransferase, EC 2.7.7.60
   2-C-methyl-D-erythritol 4-phosphate + CTP + proton => 4-(cytidine 5-diphospho)-2-C-methyl-D-erythritol + Diphosphate  (cytosol)
   Genes: BTHUR0010_RS00395
   MetaNetX MNXR69431

4. 4-(cytidine 5-diphospho)-2-C-methyl-D-erythritol kinase, EC 2.7.1.148
   4-(cytidine 5-diphospho)-2-C-methyl-D-erythritol + ATP => 2-phospho-4-(cytidine 5-diphospho)-2-C-methyl-D-erythritol + ADP + proton  (cytosol)
   Genes: BTHUR0010_RS00270
   MetaNetX MNXR1102

5. 2-C-methyl-D-erythritol 2,4-cyclodiphosphate synthase, EC 4.6.1.12
   2-phospho-4-(cytidine 5-diphospho)-2-C-methyl-D-erythritol => 2-C-methyl-D-erythritol 2,4-cyclodiphosphate + CMP  (cytosol)
   Genes: BTHUR0010_RS00400
   MetaNetX MNXR3474

6. 2C-methyl-D-erythritol 2,4 cyclodiphosphate dehydratase, EC 1.17.7.1
   2-C-methyl-D-erythritol 2,4-cyclodiphosphate + Nicotinamide adenine dinucleotide - reduced => 1-hydroxy-2-methyl-2-(E)-butenyl 4-diphosphate + Water + Nicotinamide adenine dinucleotide  (cytosol)
   Genes: BTHUR0010_RS20720
   MetaNetX MNXR55700

7. 1-hydroxy-2-methyl-2-(E)-butenyl 4-diphosphate reductase (dmpp), EC 1.17.1.2
   1-hydroxy-2-methyl-2-(E)-butenyl 4-diphosphate + proton + Nicotinamide adenine dinucleotide - reduced => Dimethylallyl diphosphate + Water + Nicotinamide adenine dinucleotide  (cytosol)
   Genes: BTHUR0010_RS20765
   MetaNetX MNXR68731

8. 4-hydroxy-3-methylbut-2-enyl diphosphate reductase (NADP), reversible, EC 1.17.1.2
   1-hydroxy-2-methyl-2-(E)-butenyl 4-diphosphate + proton + Nicotinamide adenine dinucleotide phosphate - reduced <=> Dimethylallyl diphosphate + Water + Nicotinamide adenine dinucleotide phosphate  (cytosol)
   Genes: BTHUR0010_RS20765
   MetaNetX MNXR71767

9. 1-hydroxy-2-methyl-2-(E)-butenyl 4-diphosphate reductase (ipdp), EC 1.17.1.2
   1-hydroxy-2-methyl-2-(E)-butenyl 4-diphosphate + proton + Nicotinamide adenine dinucleotide - reduced => Water + Isopentenyl diphosphate + Nicotinamide adenine dinucleotide  (cytosol)
   Genes: BTHUR0010_RS20765
   MetaNetX MNXR55660

10. geranylgeranyltranstransferase, EC 2.5.1.81
   2-trans,6-trans,10-trans-geranylgeranyl diphosphate(3-) + Isopentenyl diphosphate => all-trans-Pentaprenyl diphosphate + Diphosphate  (cytosol)
   Genes: BTHUR0010_RS07285 or BTHUR0010_RS07275
   MetaNetX MNXR71442

11. trans-pentaprenyltranstransferase, EC 2.5.1.90
   Isopentenyl diphosphate + all-trans-Pentaprenyl diphosphate => all-trans-Hexaprenyl diphosphate + Diphosphate  (cytosol)
   Genes: BTHUR0010_RS07285 or BTHUR0010_RS07275
   MetaNetX MNXR74519

12. trans-hexaprenyltranstransferase, EC 2.5.1.30
   all-trans-Hexaprenyl diphosphate + Isopentenyl diphosphate => all-trans-Heptaprenyl diphosphate + Diphosphate  (cytosol)
   Genes: BTHUR0010_RS07285 and BTHUR0010_RS07275
   MetaNetX MNXR69238

13. all-trans-Heptaprenyltransferase, EC 2.5.1.90
   all-trans-Heptaprenyl diphosphate + Isopentenyl diphosphate => all-trans-Octaprenyl diphosphate + Diphosphate  (cytosol)
   MetaNetX MNXR74518

14. isopentenyl-diphosphateNAD(P)+ oxidoreductase, EC 1.17.1.2
   1-hydroxy-2-methyl-2-(E)-butenyl 4-diphosphate + proton + Nicotinamide adenine dinucleotide phosphate - reduced => Water + Isopentenyl diphosphate + Nicotinamide adenine dinucleotide phosphate  (cytosol)
   Genes: BTHUR0010_RS20765
   MetaNetX MNXR57060

Genes: BTHUR0010_RS00270, BTHUR0010_RS20765, BTHUR0010_RS18385, BTHUR0010_RS15100, 527029.3.5021.peg, BTHUR0010_RS07285, BTHUR0010_RS07275, BTHUR0010_RS20720, BTHUR0010_RS00400, BTHUR0010_RS00395